akk_GCF_018847155.1 (Zhangjyfree/fast-mic-manuscript): EXC-STARCH-N27
Organism: an organism or community that the file does not name
6 reactions and 2 genes.

reaction | equation | compartment | EC | gene rule | PMID
rxn00062_c0: ATP phosphohydrolase (protein-secreting) | H2O + ATP -> Phosphate + H+ + ADP | cytosol | 7.1.2.2 | NZ_CP072024_1_1281 | -
rxn09952_c0: alpha-amylase | Starch <-> Dextrin | cytosol | 3.2.1.1 | NZ_CP072024_1_1987 | -
rxn90034_c0: alpha or beta glcosidase (acting on maltotridecaose) | 6 H2O + Maltotridecaose-e0 -> D-Glucose + 6 Maltose | extracellular space | 3.2.1.1 | NZ_CP072024_1_1987 | -
rxn90035_c0: alpha or beta glcosidase (acting on maltooctaose) | 3 H2O + Maltooctaose-e0 -> 4 Maltose | extracellular space | 3.2.1.1 | NZ_CP072024_1_1987 | -
rxn90036_c0: alpha or beta glcosidase (acting on maltohexose) | 2 H2O + Maltohexaose-e0 -> 3 Maltose | extracellular space | 3.2.1.1 | NZ_CP072024_1_1987 | -
rxn90037_c0: alpha or beta glcosidase (acting on maltoundecaose) | 5 H2O + Maltoundecaose-e0 -> D-Glucose + 5 Maltose | extracellular space | 3.2.1.1 | NZ_CP072024_1_1987 | -